One subsystem of UO_31 (SysBioChalmers/EnzymeConstrained_humanModels), a genome-scale metabolic model of Homo sapiens: 11 reactions and 7 genes.

reaction | equation | compartment | EC | gene rule | PMID
HMR_4064 | H2O + pyridoxal-phosphate → Pi + pyridoxal | cytosol | 3.1.3.74 | SH3BP1 or PHOSPHO2 or ENSG00000213160 or PDXP | 1322411, 14522954
HMR_4065 | ATP + pyridoxal → ADP + H+ + pyridoxal-phosphate | cytosol | 2.7.1.35 | PDXK | 6088736
HMR_4071 | H2O2 + pyridoxal ⇌ O2 + pyridoxine | cytosol | 1.1.3.12, 1.4.3.5 | PNPO | 6088736, 9601034
HMR_4066 | ATP + pyridoxine → ADP + H+ + pyridoxine-phosphate | cytosol | 2.7.1.35 | PDXK | 6088736
HMR_4067 | O2 + pyridoxine-phosphate → H2O2 + pyridoxal-phosphate | cytosol | 1.4.3.5 | PNPO | 6088736, 9601034
HMR_8725 | H2O + pyridoxine-phosphate → Pi + pyridoxine | cytosol | 3.1.3.74 | PHOSPHO2 or PDXP | -
HMR_8102 | H2O + O2 + pyridoxal → 4-pyridoxate + H2O2 | cytosol | 1.2.3.1 | AOX1 | -
HMR_4068 | ATP + pyridoxamine → ADP + H+ + pyridoxamine-phosphate | cytosol | 2.7.1.35 | PDXK | 6088736
HMR_4069 | H2O + O2 + pyridoxamine-phosphate → H+ + H2O2 + NH3 + pyridoxal-phosphate | cytosol | 1.4.3.5 | PNPO | 6088736, 9601034
HMR_8724 | H2O + pyridoxamine-phosphate → Pi + pyridoxamine | cytosol | 3.1.3.74 | PHOSPHO2 or PDXP | -
HMR_4070 | H2O + O2 + pyridoxamine → H+ + H2O2 + NH3 + pyridoxal | cytosol | 1.4.3.5 | PNPO | 6088736, 9601034

Subsystem: Vitamin B6 metabolism